One subsystem of Path2Models BMID000000142259, a genome-scale metabolic model of Edwardsiella tarda C07-087: 10 reactions and 9 genes.
The model assigns no subsystems; reactions are grouped by the KEGG pathway of their KEGG reaction, so a group may be only a fragment of its pathway. Arrows are two-way because the pipeline did not curate directions.

reaction | equation | compartment | EC | gene rule | PMID
1-(5-phospho-D-ribosyl)-ATP:diphosphate phospho-alpha-D-ribosyl-transferase | ATP + 5-phosphoribosyl diphosphate ⇌ diphosphate(3-) + 1-(5-phospho-D-ribosyl)-ATP | intracellular | 2.4.2.17 | ETAC_10750 | -
Phosphoribosyl-ATP pyrophosphohydrolase | H(+) + diphosphate(3-) + 1-(5-phosphoribosyl)-5'-AMP ⇌ 1-(5-phospho-D-ribosyl)-ATP + H2O | intracellular | 3.6.1.31 | ETAC_10785 | -
5-Amino-2-oxopentanoate:2-oxoglutarate aminotransferase | 3-(imidazol-4-yl)-2-oxopropyl phosphate(2-) + L-glutamate ⇌ L-histidinol phosphate(1-) + 2-oxoglutarate | intracellular | 2.6.1.9 | ETAC_01990 or ETAC_10760 | -
L-Histidinol-phosphate phosphohydrolase | L-histidinol(1+) + phosphate ⇌ L-histidinol phosphate(1-) + H2O | intracellular | 3.1.3.15 | ETAC_10765 | -
D-erythro-1-(Imidazol-4-yl)glycerol 3-phosphate hydro-lyase | 3-(imidazol-4-yl)-2-oxopropyl phosphate(2-) + H2O ⇌ D-erythro-1-(imidazol-4-yl)glycerol 3-phosphate(2-) | intracellular | 4.2.1.19 | ETAC_10765 | -
R04558 | H(+) + D-erythro-1-(imidazol-4-yl)glycerol 3-phosphate(2-) + 5-amino-1-(5-phospho-D-ribosyl)imidazole-4-carboxamide(2-) + L-glutamate ⇌ 5-[(5-phospho-1-deoxy-D-ribulos-1-ylimino)methylamino]-1-(5-phospho-D-ribosyl)imidazole-4-carboxamide + L-glutamine zwitterion | intracellular | 2.4.2.-, 4.1.3.- | ETAC_10780 or ETAC_10770 | -
N-(5'-Phospho-D-ribosylformimino)-5-amino-1- (5''-phospho-D-ribosyl)-4-imidazolecarboxamide ketol-isomerase | 1-(5-phospho-D-ribosyl)-5-[(5-phospho-D-ribosylamino)methylideneamino]imidazole-4-carboxamide(4-) ⇌ 5-[(5-phospho-1-deoxy-D-ribulos-1-ylimino)methylamino]-1-(5-phospho-D-ribosyl)imidazole-4-carboxamide | intracellular | 5.3.1.16 | ETAC_10775 | -
1-(5-phospho-D-ribosyl)-AMP 1,6-hydrolase | 1-(5-phospho-D-ribosyl)-5-[(5-phospho-D-ribosylamino)methylideneamino]imidazole-4-carboxamide(4-) ⇌ 1-(5-phosphoribosyl)-5'-AMP + H2O | intracellular | 3.5.4.19 | ETAC_10785 | -
L-histidinal:NAD+ oxidoreductase | H2O + L-histidinal + NAD(+) ⇌ 2 H(+) + NADH(2-) + L-histidine zwitterion | intracellular | 1.1.1.23 | ETAC_10755 | -
L-Histidinol:NAD+ oxidoreductase | H(+) + NADH(2-) + L-histidinal ⇌ L-histidinol(1+) + NAD(+) | intracellular | 1.1.1.23 | ETAC_10755 | -

Subsystem: Histidine metabolism